Glycerolipid metabolism in Saccharomyces cerevisiae
Subsystem of Saccharomyces cerevisiae-O-971.67342882049 (SandraCastilloPriego/CarveFungi), a genome-scale metabolic model of Saccharomyces cerevisiae. It holds 10 reactions and 10 genes.
The model file names no subsystems; reactions are grouped by the subsystem or pathway that their identifiers have in BiGG, VMH, KEGG or MetaCyc, so a group may be only a fragment of its pathway.

reaction | equation | compartment | EC | gene rule | PMID
UF00874_C: acyl-CoA:sn-glycerol-3-phosphate 1-O-acyltransferase (2.3.1.15) | acyl-CoA + sn-glycerol 3-phosphate(2-) + 2 H+ => 1-acyl-sn-glycerol 3-phosphate + coenzyme A(4-) | cytosol | 2.3.1.15 | NP_009542.1 | -
UF01036_C: acyl-CoA:1-acyl-sn-glycerol-3-phosphate 2-O-acyltransferase (2.3.1.51) | 1-acyl-sn-glycerol 3-phosphate + acyl-CoA => coenzyme A(4-) + 2 H+ + phosphatidate | cytosol | 2.3.1.51 | NP_013015.1 | -
UF00970_R: acyl-CoA:2-acylglycerol O-acyltransferase (2.3.1.22) | acyl-CoA + 2-monoglyceride + 2 H+ => 1,2-diacyl-sn-glycerol + coenzyme A(4-) | endoplasmic reticulum | 2.3.1.22 | - | -
UF01328_M: ATP:glycerol 3-phosphotransferase (2.7.1.30) | ATP(4-) + glycerol => ADP(3-) + sn-glycerol 3-phosphate(2-) + H+ | mitochondrion | 2.7.1.30 | NP_011831.1 | -
UF01524_C: 1-acylglycerol acylhydrolase (3.1.1.23) | 1-acylglycerol + H2O => fatty acid + glycerol | cytosol | 3.1.1.23 | NP_012829.1 | -
UF00060_C: glycerol:NADP+ 2-oxidoreductase (glycerone-forming) (1.1.1.156) | glycerol + NADP(3-) <=> dihydroxyacetone + H+ + NADPH(4-) | cytosol | 1.1.1.156 | NP_014763.1 or NP_010656.1 | -
UF01325_C: ATP:glycerone phosphotransferase (2.7.1.29) | ATP(4-) + dihydroxyacetone => ADP(3-) + glycerone phosphate + H+ | cytosol | 2.7.1.29 | NP_116602.1 or NP_013641.1 | -
UF01626_C: sn-glycerol-3-phosphate phosphohydrolase (3.1.3.21) | sn-glycerol 3-phosphate(2-) + H2O => glycerol + phosphate | cytosol | 3.1.3.21 | NP_012211.2 or NP_010984.3 | -
UF00969_C: acyl-CoA:1.2-diacyl-sn-glycerol O-acyltransferase (2.3.1.20) | 1,2-diacyl-sn-glycerol + acyl-CoA + 2 H+ => coenzyme A(4-) + triglyceride | cytosol | 2.3.1.20 | - | -
UF01528_C: triacylglycerol acylhydrolase (3.1.1.3) | H2O + triglyceride => 1,2-diacyl-sn-glycerol + fatty acid | cytosol | 3.1.1.3 | NP_013015.1 | -